Pentose and glucuronate interconversions in Homo sapiens
Subsystem of iBM3063 (saranicolesousa/S4WC), a genome-scale metabolic model of Homo sapiens. It holds 4 reactions and 4 genes.
The model file names no subsystems; reactions are grouped by the subsystem or pathway that their identifiers have in BiGG, VMH, KEGG or MetaCyc, so a group may be only a fragment of its pathway.

1. arabinose reductase (ARABR), EC 1.1.1.-, 1.1.1.21
   H+ + L-arabinose + NADPH -> L-arabinitol + NADP(+)  (cytosol)
   Genes: HPR or EIF3EP1
   Note: Added from model Yeast8.4.2, from metaDraft

2. 2,5-dioxopentanoate:NADP+ 5-oxidoreductase (6033), EC 1.2.1.3, 1.2.1.26
   H2O + NADP(+) + 2,5-dioxopentanoate <-> 2-oxoglutarate + 2 H+ + NADPH  (cytosol)
   Genes: EGR2
   Note: Added from model iSM996, from metaDraft

3. Gulonate dehydrogenase (GULND), EC 1.1.1.19, 1.1.1.2
   H+ + NADPH + D-glucuronate <-> NADP(+) + L-gulonate  (cytosol)
   Note: Added from KEGG

4. ATP:D-xylulose 5-phosphotransferase (6000), EC 2.7.1.17
   ATP + D-ribulose <-> ADP + D-ribulose 5-phosphate + H+  (cytosol)
   Genes: CD4
   Note: Added from model iSM996, from metaDraft

Genes: HPR, EIF3EP1, CD4, EGR2